Serinicoccus-marinus (paromita98/RECONSTRUCTION-OF-GENOME-SCALE-METABOLIC-MODEL): beta-carotene biosynthesis
Organism: Serinicoccus marinus
5 reactions.

reaction | equation | compartment | EC | gene rule | PMID
rxn03646_c0: carotenoid beta-end group lyase (decyclizing) | Lycopene => gamma-Carotene | cytosol | 5.5.1.19 | - | -
rxn11574_c0: carotenoid beta-end group lyase (decyclizing) | gamma-Carotene => beta-Carotene | cytosol | 5.5.1.19 | - | -
rxn04771_c0: carotenoid beta-end group lyase (decyclizing) | delta-Carotene => alpha-Carotene | cytosol | 5.5.1.19 | - | -
rxn11625_c0: carotenoid beta-end group lyase (decyclizing) | Neurosporene => beta-Zeacarotene | cytosol | 5.5.1.19 | - | -
rxn07646_c0: carotenoid beta-end group lyase (decyclizing) | beta-Zeacarotene => 7,8-Dihydro-beta-carotene | cytosol | 5.5.1.19 | - | -